# Arginine and proline metabolism - Helicobacter pylori UM299
KEGG pathway hpym00330
Organism: Helicobacter pylori UM299 (Prokaryotes > Bacteria > Campylobacterota > Helicobacter)
Projected from a reference pathway through KEGG orthologs, so not all of it need apply to this organism.
Class: Metabolism > Amino acid metabolism

[Proline degradation, proline => glutamate (module M00970, complete in this genome)]
1) L-Proline => (S)-1-Pyrroline-5-carboxylate. L-Proline + Quinone <=> (S)-1-Pyrroline-5-carboxylate + Hydroquinone (R01253, EC 1.5.5.2). Catalysed by RHH-type transcriptional regulator, proline utilization regulon repressor / proline dehydrogenase / delta 1-pyrroline-5-carboxylate dehydrogenase: K749_05505.
2) (S)-1-Pyrroline-5-carboxylate <=> L-Glutamate 5-semialdehyde. L-Glutamate 5-semialdehyde <=> (S)-1-Pyrroline-5-carboxylate + H2O (R03314). Non-enzymatic.
3) L-Glutamate 5-semialdehyde => L-Glutamate. L-Glutamate 5-semialdehyde + NADP+ + H2O <=> L-Glutamate + NADPH + H+ (R13148, EC 1.2.1.88). Catalysed by RHH-type transcriptional regulator, proline utilization regulon repressor / proline dehydrogenase / delta 1-pyrroline-5-carboxylate dehydrogenase: K749_05505.

[Polyamine biosynthesis, arginine => agmatine => putrescine => spermidine (module M00133, partly present)]
1) L-Arginine => Agmatine. L-Arginine <=> Agmatine + CO2 (R00566, EC 4.1.1.19). Catalysed by arginine decarboxylase: K749_00590.
2) Agmatine => Putrescine. Reaction R01157. No gene is listed for this step.
3) New starting compound: S-Adenosyl-L-methionine => S-Adenosylmethioninamine. Reaction R00178. No gene is listed for this step.
4) S-Adenosylmethioninamine + Putrescine => Spermidine. S-Adenosylmethioninamine + Putrescine <=> 5'-Methylthioadenosine + Spermidine (R01920, EC 2.5.1.16). Catalysed by spermidine synthase: speE (K749_03035).

[Further reactions]
- (S)-1-Pyrroline-5-carboxylate <=> L-Proline. L-Proline + NADP+ <=> (S)-1-Pyrroline-5-carboxylate + NADPH + H+ (R01251, EC 1.5.1.2). Catalysed by pyrroline-5-carboxylate reductase: K749_08010.
- (S)-1-Pyrroline-5-carboxylate <=> L-Proline. L-Proline + NAD+ <=> (S)-1-Pyrroline-5-carboxylate + NADH + H+ (R01248, EC 1.5.1.2). Catalysed by pyrroline-5-carboxylate reductase: K749_08010.
- L-Arginine => L-Ornithine. L-Arginine + H2O <=> L-Ornithine + Urea (R00551, EC 3.5.3.1). Catalysed by arginase: K749_06240.
- 4-Guanidinobutanamide => 4-Guanidinobutanoate. 4-Guanidinobutanamide + H2O <=> 4-Guanidinobutanoate + Ammonia (R03180, EC 3.5.1.4). Catalysed by amidase: amiE (K749_04175).
- Agmatine => N-Carbamoylputrescine. Agmatine + H2O <=> N-Carbamoylputrescine + Ammonia (R01416, EC 3.5.3.12). Catalysed by agmatine deiminase: K749_07060.
- N-Carbamoylputrescine => Putrescine. N-Carbamoylputrescine + H2O <=> Putrescine + CO2 + Ammonia (R01152, EC 3.5.1.53). Catalysed by N-carbamoylputrescine amidase: K749_02610.
- Agmatine => N1-[(S)-3-amino-3-carboxypropyl]agmatine. N1-[(S)-3-amino-3-carboxypropyl]agmatine + NADP+ + H2O <=> Agmatine + L-Aspartate 4-semialdehyde + NADPH + H+ (R13291, EC 1.5.1.55). Catalysed by carboxyaminopropylagmatine dehydrogenase: K749_06405.
- N1-[(S)-3-amino-3-carboxypropyl]agmatine => N1-(3-Aminopropyl)agmatine. N1-[(S)-3-amino-3-carboxypropyl]agmatine <=> N1-(3-Aminopropyl)agmatine + CO2 (R13284, EC 4.1.1.127). Catalysed by carboxyaminopropylagmatine decarboxylase: K749_05750.
- L-Glutamate 5-semialdehyde => L-Glutamate. L-Glutamate 5-semialdehyde + NAD+ + H2O <=> L-Glutamate + NADH + H+ (R00245, EC 1.2.1.88). Catalysed by RHH-type transcriptional regulator, proline utilization regulon repressor / proline dehydrogenase / delta 1-pyrroline-5-carboxylate dehydrogenase: K749_05505.
- (S)-1-Pyrroline-5-carboxylate => L-Glutamate. (S)-1-Pyrroline-5-carboxylate + NAD+ + 2 H2O <=> L-Glutamate + NADH + H+ (R00707, EC 1.2.1.88). Catalysed by RHH-type transcriptional regulator, proline utilization regulon repressor / proline dehydrogenase / delta 1-pyrroline-5-carboxylate dehydrogenase: K749_05505.
- L-1-Pyrroline-3-hydroxy-5-carboxylate => Hydroxyproline. Hydroxyproline + NAD+ <=> L-1-Pyrroline-3-hydroxy-5-carboxylate + NADH + H+ (R03291, EC 1.5.1.2). Catalysed by pyrroline-5-carboxylate reductase: K749_08010.
- L-1-Pyrroline-3-hydroxy-5-carboxylate => Hydroxyproline. Hydroxyproline + NADP+ <=> L-1-Pyrroline-3-hydroxy-5-carboxylate + NADPH + H+ (R03293, EC 1.5.1.2). Catalysed by pyrroline-5-carboxylate reductase: K749_08010.
- L-4-Hydroxyglutamate semialdehyde => L-erythro-4-Hydroxyglutamate. L-erythro-4-Hydroxyglutamate + NADH + H+ <=> L-4-Hydroxyglutamate semialdehyde + NAD+ + H2O (R05051, EC 1.2.1.88). Catalysed by RHH-type transcriptional regulator, proline utilization regulon repressor / proline dehydrogenase / delta 1-pyrroline-5-carboxylate dehydrogenase: K749_05505.
- L-erythro-4-Hydroxyglutamate => (4R)-4-Hydroxy-2-oxoglutarate. L-erythro-4-Hydroxyglutamate + 2-Oxoglutarate <=> (4R)-4-Hydroxy-2-oxoglutarate + L-Glutamate (R05052, EC 2.6.1.1). Catalysed by aspartate aminotransferase: K749_02085.
- L-1-Pyrroline-3-hydroxy-5-carboxylate => L-erythro-4-Hydroxyglutamate. L-1-Pyrroline-3-hydroxy-5-carboxylate + NAD+ + 2 H2O <=> L-erythro-4-Hydroxyglutamate + NADH + H+ (R04444, EC 1.2.1.88). Catalysed by RHH-type transcriptional regulator, proline utilization regulon repressor / proline dehydrogenase / delta 1-pyrroline-5-carboxylate dehydrogenase: K749_05505.
- L-1-Pyrroline-3-hydroxy-5-carboxylate => L-erythro-4-Hydroxyglutamate. L-1-Pyrroline-3-hydroxy-5-carboxylate + NADP+ + 2 H2O <=> L-erythro-4-Hydroxyglutamate + NADPH + H+ (R04445, EC 1.2.1.88). Catalysed by RHH-type transcriptional regulator, proline utilization regulon repressor / proline dehydrogenase / delta 1-pyrroline-5-carboxylate dehydrogenase: K749_05505.

[Modules complete in this genome]
- Proline degradation, proline => glutamate (M00970)
